Cysteine and methionine metabolism in Saccharomyces cerevisiae S288C
Subsystem of The Consensus Genome-Scale Metabolic Model of Yeast (hongzhonglu/digital_cell_course), a genome-scale metabolic model of Saccharomyces cerevisiae S288C. It holds 21 reactions and 25 genes.

reaction | equation | compartment | EC | gene rule | PMID
r_0075: 5'-methylthioadenosine phosphorylase | 5'-S-methyl-5'-thioadenosine + phosphate => adenine + S-methyl-5-thio-alpha-D-ribose 1-phosphate | cytoplasm | 2.4.2.28 | MEU1 | 14506228
r_0087: 5-methylthioribose-1-phosphate isomerase | S-methyl-5-thio-alpha-D-ribose 1-phosphate <=> S-methyl-5-thio-D-ribulose 1-phosphate | cytoplasm | - | MRI1 | 14506228
r_0086: 5-methylthio-5-deoxy-D-ribulose 1-phosphate dehydratase | S-methyl-5-thio-D-ribulose 1-phosphate => 5-(methylsulfanyl)-2,3-dioxopentyl phosphate + H2O | cytoplasm | - | MDE1 | 14506228
r_0013: 2,3-diketo-5-methylthio-1-phosphopentane degradation reaction | 5-(methylsulfanyl)-2,3-dioxopentyl phosphate + 3 H2O => 4-methylthio-2-oxobutanoate + formate + 6 H+ + phosphate | cytoplasm | 1.13.11.54, 3.1.3.77 | UTR4 and ADI1 | 14506228
r_0026: 2-keto-4-methylthiobutyrate transamination | 4-methylthio-2-oxobutanoate + L-glutamate => 2-oxoglutarate + L-methionine | cytoplasm | - | BAT1 or BAT2 or ARO8 or ARO9 | 14506228
r_4355: 2-aminobutanoate:2-oxoglutarate aminotransferase | 2-oxobutanoate + L-glutamate <=> 2-oxoglutarate + 2-aminobutanoate | cytoplasm | 2.6.1.42 | - | -
r_0726: methionine adenosyltransferase | ATP + H2O + L-methionine => diphosphate + phosphate + S-adenosyl-L-methionine | cytoplasm | 2.5.1.6 | SAM2 or SAM1 | 194884
r_0544: homocysteine S-methyltransferase | L-homocysteine + S-adenosyl-L-methionine => H+ + L-methionine + S-adenosyl-L-homocysteine | cytoplasm | 2.1.1.10 | MHT1 or SAM4 | 11013242
r_4186: L-methionine:thioredoxin-disulfide S-oxidoreductase | H2O + L-methionine + TRX1 disulphide <=> H+ + TRX1 + L-methionine (S)-S-oxide | cytoplasm | 1.8.4.11 | MXR1 | -
r_4397: N-Acyl-Aliphatic-L-Amino Acid Amidohydrolase | H2O + N(alpha)-acetyl-L-methionine <=> acetate + L-methionine | cytoplasm | 3.5.1.14 | - | -
r_0144: adenosylhomocysteinase | H2O + S-adenosyl-L-homocysteine => adenosine + L-homocysteine | cytoplasm | 3.3.1.1 | SAH1 | 15556636
r_0727: methionine synthase | 5-methyltetrahydrofolate + L-homocysteine => L-methionine + THF | cytoplasm | 2.1.1.14 | MET6 | 16083849
r_4249: O3-acetyl-L-serine:hydrogen-sulfide 2-amino-2-carboxyethyltransferase; O3-acetyl-L-serine acetate-lyase (adding hydrogen sulfide) | O-acetyl-L-serine + hydrogen sulfide <=> acetate + L-cysteine | mitochondrion | 2.5.1.47 | MCY1 | -
r_4374: 3-Sulfino-L-alanine 4-carboxy-lyase | H2O + 3-sulfino-L-alanine => H+ + L-alanine + sulphite | cytoplasm | 3.13.1.- | - | -
r_4380: Amino-Acid N-Acetyltransferase | CoA + H+ + N-acetyl-L-cysteine <=> acetyl-CoA + L-cysteine | cytoplasm | - | - | -
r_0549: homoserine O-trans-acetylase | acetyl-CoA + L-homoserine => CoA + O-acetyl-L-homoserine | cytoplasm | 2.3.1.31 | MET2 | 16232856
r_0813: O-acetylhomoserine (thiol)-lyase | hydrogen sulfide + O-acetyl-L-homoserine => acetate + L-homocysteine | cytoplasm | 2.5.1.47, 2.5.1.49 | MET17 | 15042590
r_0992: serine O-acetyltransferase | acetyl-CoA + L-serine => CoA + O-acetyl-L-serine | cytoplasm | - | ARD1 and NAT1 and NAT5 | 8335636
r_0815: O-succinylhomoserine lyase (L-cysteine) | L-cysteine + O-succinyl-L-homoserine <=> H+ + L-cystathionine + succinate | cytoplasm | 4.4.1.1 | HSU1 or YML082W or CYS3 | 8511969
r_0310: cystathionine g-lyase | H2O + L-cystathionine => 2-oxobutanoate + ammonium + L-cysteine | cytoplasm | 4.4.1.1 | CYS3 | 1577698
r_4411: L-cysteate bisulfite-lyase (deaminating) | H2O + L-cysteate => ammonium + H+ + pyruvate + sulphite | cytoplasm | 4.4.1.25 | - | -